A KEGG organism pathway
Organism: Tateyamaria sp. SN6-1 (Prokaryotes > Bacteria > Alphaproteobacteria > Tateyamaria)
Derived from the reference map by orthology, which does not show that the pathway is active here.
Only part of this genome's gene assignments is listed here.

## Reactions
- Perillyl aldehyde => Perillic acid. Perillyl aldehyde + H2O + NAD+ <=> Perillic acid + NADH + H+ (R06366, EC 1.2.1.3). Catalysed by aldehyde dehydrogenase (NAD+): ACERHN_12085.

The pathway described above: Limonene and pinene degradation - Tateyamaria sp. SN6-1
KEGG pathway taty00903
Class: Metabolism > Metabolism of terpenoids and polyketides
